Cardiolipin Biosynthesis CL(a-13:0/18:0/19:0/23:0) (SMP0696853)

Organism: Rattus norvegicus
Category: Metabolite Pathway / Metabolic
Propagated by homology from SMP0239608

Description:
Cardiolipin (CL) is an important component of the inner mitochondrial membrane where it constitutes about 20% of the total lipid composition. It is essential for the optimal function of numerous enzymes that are involved in mitochondrial energy metabolism (Wikipedia). Cardiolipin biosynthesis occurs mainly in the mitochondria, but there also exists an alternative synthesis route for CDP-diacylglycerol that takes place in the endoplasmic reticulum. This second route may supplement this pathway. All membrane-localized enzymes are coloured dark green in the image. First, dihydroxyacetone phosphate (or glycerone phosphate) from glycolysis is used by the cytosolic enzyme glycerol-3-phosphate dehydrogenase [NAD(+)] to synthesize sn-glycerol 3-phosphate. Second, the mitochondrial outer membrane enzyme glycerol-3-phosphate acyltransferase esterifies an acyl-group to the sn-1 position of sn-glycerol 3-phosphate to form 1-acyl-sn-glycerol 3-phosphate (lysophosphatidic acid or LPA). Third, the enzyme 1-acyl-sn-glycerol-3-phosphate acyltransferase converts LPA into phosphatidic acid (PA or 1,2-diacyl-sn-glycerol 3-phosphate) by esterifying an acyl-group to the sn-2 position of the glycerol backbone. PA is then transferred to the inner mitochondrial membrane to continue cardiolipin synthesis. Fourth, magnesium-dependent phosphatidate cytidylyltransferase catalyzes the conversion of PA into CDP-diacylglycerol. Fifth, CDP-diacylglycerol--glycerol-3-phosphate 3-phosphatidyltransferase synthesizes phosphatidylglycerophosphate (PGP). Sixth, phosphatidylglycerophosphatase and protein-tyrosine phosphatase dephosphorylates PGP to form phosphatidylglycerol (PG). Last, cardiolipin synthase catalyzes the synthesis of cardiolipin by transferring a phosphatidyl group from a second CDP-diacylglycerol to PG. It requires a divalent metal cation cofactor.

References:
PMID 15057822, PMID 22673903, PMID 15489334, PMID 15632090